Path2Models BMID000000142727: Galactose metabolism
Organism: Streptococcus thermophilus JIM 8232
14 reactions and 9 genes.
The model assigns no subsystems; reactions are grouped by the KEGG pathway of their KEGG reaction, so a group may be only a fragment of its pathway. Arrows are two-way because the pipeline did not curate directions.

reaction | equation | compartment | EC | gene rule | PMID
MNXR34277_i: alpha-D-Glucose 1-phosphate 1,6-phosphomutase | alpha-D-glucose 6-phosphate(2-) <=> alpha-D-glucose 1-phosphate(2-) | intracellular | 5.4.2.10, 5.4.2.2, 5.4.2.5, 5.4.2.6, 5.4.2.8 | STH8232_0970 | -
MNXR37123_i: UTP:alpha-D-glucose-1-phosphate uridylyltransferase | H(+) + diphosphate(3-) + UDP-D-glucose(2-) <=> H(+) + UTP (3-) + alpha-D-glucose 1-phosphate(2-) | intracellular | 2.7.7.9 | STH8232_2116 | -
MNXR56013_i: UDP-glucose:alpha-D-galactose-1-phosphate uridylyltransferase | alpha-D-galactose 1-phosphate(2-) + UDP-D-glucose(2-) <=> alpha-D-glucose 1-phosphate(2-) + UDP-alpha-D-galactose | intracellular | 2.7.7.12 | STH8232_1624 | -
MNXR55998_i: UDP-glucose 4-epimerase | UDP-D-glucose(2-) <=> UDP-alpha-D-galactose | intracellular | 5.1.3.2 | STH8232_1355 or STH8232_1623 | -
MNXR55540_i: UTP:alpha-D-galactose-1-phosphate uridylyltransferase | H(+) + diphosphate(3-) + UDP-alpha-D-galactose <=> H(+) + UTP (3-) + alpha-D-galactose 1-phosphate(2-) | intracellular | 2.7.7.10 | STH8232_1624 | -
MNXR32659_i: ATP:D-galactose 1-phosphotransferase | H(+) + alpha-D-galactose 1-phosphate(2-) + ADP <=> ATP + D-galactopyranose | intracellular | 2.7.1.6 | STH8232_1625 | -
MNXR59464_i: UTP:D-Tagatose 6-phosphate 1-phosphotransferase | 2 H(+) + D-tagatose 1,6-bisphosphate + UDP <=> UTP (3-) + D-tagatofuranose 6-phosphate(2-) | intracellular | 2.7.1.11 | STH8232_1402 | -
MNXR4173_i: ATP:D-tagatose-6-phosphate 1-phosphotransferase | H(+) + D-tagatose 1,6-bisphosphate + ADP <=> ATP + D-tagatofuranose 6-phosphate(2-) | intracellular | 2.7.1.11, 2.7.1.144, 2.7.1.145, 2.7.1.56 | STH8232_1402 | -
MNXR59463_i: CTP:D-Tagatose 6-phosphate 1-phosphotransferase | 2 H(+) + D-tagatose 1,6-bisphosphate + CDP <=> CTP(3-) + D-tagatofuranose 6-phosphate(2-) | intracellular | 2.7.1.11 | STH8232_1402 | -
MNXR59465_i: ITP:D-Tagatose 6-phosphate 1-phosphotransferase | 2 H(+) + D-tagatose 1,6-bisphosphate + IDP <=> ITP(3-) + D-tagatofuranose 6-phosphate(2-) | intracellular | 2.7.1.11 | STH8232_1402 | -
MNXR14890_i: ATP:alpha-D-glucose 6-phosphotransferase | H(+) + alpha-D-glucose 6-phosphate(2-) + ADP <=> ATP + alpha-D-glucose | intracellular | 2.7.1.1, 2.7.1.2 | STH8232_0921 | -
MNXR14892_i: alpha-D-Glucose 6-phosphate phosphohydrolase | H2O + alpha-D-glucose 6-phosphate(2-) <=> phosphate + alpha-D-glucose | intracellular | 3.1.3.9 | STH8232_0921 | -
MNXR59507_i: Stachyose fructohydrolase | stachyose + H2O <=> beta-D-fructofuranose + manninotriose | intracellular | 3.2.1.26 | STH8232_2001 | -
MNXR55876_i: Raffinose fructohydrolase | H2O + raffinose <=> melibiose + beta-D-fructofuranose | intracellular | 3.2.1.26 | STH8232_2001 | -

Genes: STH8232_0970, STH8232_0921, STH8232_2116, STH8232_1402, STH8232_2001, STH8232_1355, STH8232_1623, STH8232_1624, STH8232_1625